One subsystem of Aliivibrio_sp_A26_bc70_testmultiplegenomes (TheMEMOLab/SalmonMicrobialGenomeAtlas_SMGA), a genome-scale metabolic model of an organism or community that the file does not name: 124 reactions and 201 genes (part 2 of 2).

reaction | equation | compartment | EC | gene rule | PMID
Mannose-6-phosphate transport via phosphate antiport | D-Mannose 6-phosphate [extracellular space] + 2 hydrogenphosphate [cytosol] → D-Mannose 6-phosphate [cytosol] + 2 hydrogenphosphate [extracellular space] | several | - | Aliivibrio_sp._A26_bc70__testmultiplegenomes.RAST.CDS.4167 | -
mannotriose transport via ABC transporter | ATP [cytosol] + Water [cytosol] + mannotriose (beta-1,4) [extracellular space] → ADP [cytosol] + proton [cytosol] + mannotriose (beta-1,4) [cytosol] + hydrogenphosphate [cytosol] | several | - | - | -
D-mannose transport via PEP:Pyr PTS | D-Mannose [extracellular space] + Phosphoenolpyruvate [cytosol] → D-Mannose 6-phosphate [cytosol] + Pyruvate [cytosol] | several | - | (Aliivibrio_sp._A26_bc70__testmultiplegenomes.RAST.CDS.4227 or Aliivibrio_sp._A26_bc70__testmultiplegenomes.RAST.CDS.783) or Aliivibrio_sp._A26_bc70__testmultiplegenomes.RAST.CDS.3230 or Aliivibrio_sp._A26_bc70__testmultiplegenomes.RAST.CDS.3230 or Aliivibrio_sp._A26_bc70__testmultiplegenomes.RAST.CDS.3230 | -
Melibiose transport in via symport, reversible | proton [extracellular space] + Melibiose [extracellular space] ⇌ proton [cytosol] + Melibiose [cytosol] | several | - | Aliivibrio_sp._A26_bc70__testmultiplegenomes.RAST.CDS.1269 | -
D-methionine transport via ABC system | ATP [cytosol] + Water [cytosol] + D-Methionine [extracellular space] → ADP [cytosol] + proton [cytosol] + D-Methionine [cytosol] + hydrogenphosphate [cytosol] | several | - | Aliivibrio_sp._A26_bc70__testmultiplegenomes.RAST.CDS.2194 and Aliivibrio_sp._A26_bc70__testmultiplegenomes.RAST.CDS.2195 | -
L-methionine S-oxide transport via ABC system | ATP [cytosol] + Water [cytosol] + L-Methionine Sulfoxide [extracellular space] → ADP [cytosol] + proton [cytosol] + L-Methionine Sulfoxide [cytosol] + hydrogenphosphate [cytosol] | several | - | Aliivibrio_sp._A26_bc70__testmultiplegenomes.RAST.CDS.2194 and Aliivibrio_sp._A26_bc70__testmultiplegenomes.RAST.CDS.2195 | -
L-methionine R-oxide transport via ABC system | ATP [cytosol] + Water [cytosol] + L-methionine-R-sulfoxide [extracellular space] → ADP [cytosol] + proton [cytosol] + L-methionine-R-sulfoxide [cytosol] + hydrogenphosphate [cytosol] | several | - | Aliivibrio_sp._A26_bc70__testmultiplegenomes.RAST.CDS.2195 and Aliivibrio_sp._A26_bc70__testmultiplegenomes.RAST.CDS.2194 | -
L-methionine transport via ABC system | ATP [cytosol] + Water [cytosol] + L-methionine [extracellular space] → ADP [cytosol] + proton [cytosol] + L-methionine [cytosol] + hydrogenphosphate [cytosol] | several | - | (Aliivibrio_sp._A26_bc70__testmultiplegenomes.RAST.CDS.2195 and Aliivibrio_sp._A26_bc70__testmultiplegenomes.RAST.CDS.2194) or Aliivibrio_sp._A26_bc70__testmultiplegenomes.RAST.CDS.2193 | -
magnesium transport via ABC system | ATP [cytosol] + Water [cytosol] + magnesium [extracellular space] → ADP [cytosol] + proton [cytosol] + magnesium [cytosol] + hydrogenphosphate [cytosol] | several | 3.6.3.2 | - | -
mannitol transport via PEP:Pyr PTS | D-Mannitol [extracellular space] + Phosphoenolpyruvate [cytosol] → D-Mannitol 1-phosphate [cytosol] + Pyruvate [cytosol] | several | - | (Aliivibrio_sp._A26_bc70__testmultiplegenomes.RAST.CDS.4227 or Aliivibrio_sp._A26_bc70__testmultiplegenomes.RAST.CDS.783) or Aliivibrio_sp._A26_bc70__testmultiplegenomes.RAST.CDS.4146 or (Aliivibrio_sp._A26_bc70__testmultiplegenomes.RAST.CDS.327 or Aliivibrio_sp._A26_bc70__testmultiplegenomes.RAST.CDS.4145) or (Aliivibrio_sp._A26_bc70__testmultiplegenomes.RAST.CDS.327 or Aliivibrio_sp._A26_bc70__testmultiplegenomes.RAST.CDS.4145) or Aliivibrio_sp._A26_bc70__testmultiplegenomes.RAST.CDS.327 | -
manganese transport in via proton symport | proton [extracellular space] + Mn2+ [extracellular space] → proton [cytosol] + Mn2+ [cytosol] | several | - | - | -
Nicotinic acid transport by proton symport reversible | proton [cytosol] + Nicotinate [cytosol] ⇌ proton [extracellular space] + Nicotinate [extracellular space] | several | - | - | -
Sodium Proton Antiporter (H:Na Is 1:1) | proton [extracellular space] + Sodium [cytosol] ⇌ proton [cytosol] + Sodium [extracellular space] | several | - | Aliivibrio_sp._A26_bc70__testmultiplegenomes.RAST.CDS.1386 or Aliivibrio_sp._A26_bc70__testmultiplegenomes.RAST.CDS.759 or Aliivibrio_sp._A26_bc70__testmultiplegenomes.RAST.CDS.79 or (Aliivibrio_sp._A26_bc70__testmultiplegenomes.RAST.CDS.3222 and Aliivibrio_sp._A26_bc70__testmultiplegenomes.RAST.CDS.1548) or Aliivibrio_sp._A26_bc70__testmultiplegenomes.RAST.CDS.3222 or Aliivibrio_sp._A26_bc70__testmultiplegenomes.RAST.CDS.318 or (Aliivibrio_sp._A26_bc70__testmultiplegenomes.RAST.CDS.1969 or Aliivibrio_sp._A26_bc70__testmultiplegenomes.RAST.CDS.3722) or Aliivibrio_sp._A26_bc70__testmultiplegenomes.RAST.CDS.862 or Aliivibrio_sp._A26_bc70__testmultiplegenomes.RAST.CDS.860 or Aliivibrio_sp._A26_bc70__testmultiplegenomes.RAST.CDS.863 or Aliivibrio_sp._A26_bc70__testmultiplegenomes.RAST.CDS.861 or Aliivibrio_sp._A26_bc70__testmultiplegenomes.RAST.CDS.2857 or Aliivibrio_sp._A26_bc70__testmultiplegenomes.RAST.CDS.2506 or Aliivibrio_sp._A26_bc70__testmultiplegenomes.RAST.CDS.3882 | -
Transport of Ammonium ion | Ammonium [extracellular space] ⇌ Ammonium [cytosol] | several | - | - | -
NADH:flavorubredoxin oxidoreductase, reversible | proton + Nicotinamide adenine dinucleotide - reduced + 2 Nitric oxide ⇌ Water + Nitrous oxide + Nicotinamide adenine dinucleotide | cytosol | - | Aliivibrio_sp._A26_bc70__testmultiplegenomes.RAST.CDS.914 | -
nickel transport via ABC system | ATP [cytosol] + Water [cytosol] + nickel [extracellular space] → ADP [cytosol] + proton [cytosol] + nickel [cytosol] + hydrogenphosphate [cytosol] | several | 3.6.3.24 | (Aliivibrio_sp._A26_bc70__testmultiplegenomes.RAST.CDS.2176 or Aliivibrio_sp._A26_bc70__testmultiplegenomes.RAST.CDS.2177) or (Aliivibrio_sp._A26_bc70__testmultiplegenomes.RAST.CDS.2179 or Aliivibrio_sp._A26_bc70__testmultiplegenomes.RAST.CDS.2870) or Aliivibrio_sp._A26_bc70__testmultiplegenomes.RAST.CDS.2201 or Aliivibrio_sp._A26_bc70__testmultiplegenomes.RAST.CDS.2202 or Aliivibrio_sp._A26_bc70__testmultiplegenomes.RAST.CDS.2204 or Aliivibrio_sp._A26_bc70__testmultiplegenomes.RAST.CDS.2203 or (Aliivibrio_sp._A26_bc70__testmultiplegenomes.RAST.CDS.2869 or Aliivibrio_sp._A26_bc70__testmultiplegenomes.RAST.CDS.164 or Aliivibrio_sp._A26_bc70__testmultiplegenomes.RAST.CDS.2180 or Aliivibrio_sp._A26_bc70__testmultiplegenomes.RAST.CDS.165) or Aliivibrio_sp._A26_bc70__testmultiplegenomes.RAST.CDS.2200 | -
NMN permease | NMN [extracellular space] → NMN [cytosol] | several | - | Aliivibrio_sp._A26_bc70__testmultiplegenomes.RAST.CDS.1591 | -
O2 transport in via diffusion | O2 [extracellular space] → O2 [cytosol] | several | - | - | -
Octadecanoate transport via proton symport | proton [extracellular space] + octadecanoate (n-C18:0) [extracellular space] → proton [cytosol] + octadecanoate (n-C18:0) [cytosol] | several | - | Aliivibrio_sp._A26_bc70__testmultiplegenomes.RAST.CDS.879 or Aliivibrio_sp._A26_bc70__testmultiplegenomes.RAST.CDS.880 or Aliivibrio_sp._A26_bc70__testmultiplegenomes.RAST.CDS.3166 | -
Lead (Pb+2) ABC transporter | ATP [cytosol] + Water [cytosol] + Lead [cytosol] → ADP [cytosol] + proton [cytosol] + Lead [extracellular space] + hydrogenphosphate [cytosol] | several | - | Aliivibrio_sp._A26_bc70__testmultiplegenomes.RAST.CDS.1230 or Aliivibrio_sp._A26_bc70__testmultiplegenomes.RAST.CDS.2082 | -
L-phenylalanine reversible transport via proton symport | proton [extracellular space] + L-phenylalanine [extracellular space] ⇌ proton [cytosol] + L-phenylalanine [cytosol] | several | - | - | -
phosphate transport via ABC system | ATP [cytosol] + Water [cytosol] + hydrogenphosphate [extracellular space] → ADP [cytosol] + proton [cytosol] + 2 hydrogenphosphate [cytosol] | several | 3.6.3.27 | (Aliivibrio_sp._A26_bc70__testmultiplegenomes.RAST.CDS.3603 or Aliivibrio_sp._A26_bc70__testmultiplegenomes.RAST.CDS.690 or Aliivibrio_sp._A26_bc70__testmultiplegenomes.RAST.CDS.1091) or (Aliivibrio_sp._A26_bc70__testmultiplegenomes.RAST.CDS.691 or Aliivibrio_sp._A26_bc70__testmultiplegenomes.RAST.CDS.1090) or (Aliivibrio_sp._A26_bc70__testmultiplegenomes.RAST.CDS.694 or Aliivibrio_sp._A26_bc70__testmultiplegenomes.RAST.CDS.1088) or Aliivibrio_sp._A26_bc70__testmultiplegenomes.RAST.CDS.3210 or (Aliivibrio_sp._A26_bc70__testmultiplegenomes.RAST.CDS.1089 or Aliivibrio_sp._A26_bc70__testmultiplegenomes.RAST.CDS.692 or Aliivibrio_sp._A26_bc70__testmultiplegenomes.RAST.CDS.693) | -
PIt6b irreversible | proton [extracellular space] + hydrogenphosphate [extracellular space] → proton [cytosol] + hydrogenphosphate [cytosol] | several | - | Aliivibrio_sp._A26_bc70__testmultiplegenomes.RAST.CDS.453 | -
PIt7ir | 3 Sodium [extracellular space] + hydrogenphosphate [extracellular space] → 3 Sodium [cytosol] + hydrogenphosphate [cytosol] | several | - | Aliivibrio_sp._A26_bc70__testmultiplegenomes.RAST.CDS.2425 | -
Pantothenate reversible transport via proton symport | proton [extracellular space] + (R)-Pantothenate [extracellular space] ⇌ proton [cytosol] + (R)-Pantothenate [cytosol] | several | - | - | -
Diphosphate export via proton symport | proton [cytosol] + Diphosphate [cytosol] → proton [extracellular space] + Diphosphate [extracellular space] | several | - | Aliivibrio_sp._A26_bc70__testmultiplegenomes.RAST.CDS.453 | -
3-phenylpropionate transport via proton symport, reversible | proton [extracellular space] + Phenylpropanoate [extracellular space] ⇌ proton [cytosol] + Phenylpropanoate [cytosol] | several | - | Aliivibrio_sp._A26_bc70__testmultiplegenomes.RAST.CDS.311 | -
L-proline transport via ABC system | ATP [cytosol] + Water [cytosol] + L-proline [extracellular space] → ADP [cytosol] + proton [cytosol] + hydrogenphosphate [cytosol] + L-proline [cytosol] | several | - | Aliivibrio_sp._A26_bc70__testmultiplegenomes.RAST.CDS.4084 or Aliivibrio_sp._A26_bc70__testmultiplegenomes.RAST.CDS.4085 or (Aliivibrio_sp._A26_bc70__testmultiplegenomes.RAST.CDS.2888 or Aliivibrio_sp._A26_bc70__testmultiplegenomes.RAST.CDS.4086) | -
Na+/Proline-L Symporter | Sodium [extracellular space] + L-proline [extracellular space] → Sodium [cytosol] + L-proline [cytosol] | several | - | Aliivibrio_sp._A26_bc70__testmultiplegenomes.RAST.CDS.3858 | -
Putrescine-ABC transport | ATP [cytosol] + Water [cytosol] + Putrescine [extracellular space] → ADP [cytosol] + proton [cytosol] + hydrogenphosphate [cytosol] + Putrescine [cytosol] | several | 3.6.3.31 | Aliivibrio_sp._A26_bc70__testmultiplegenomes.RAST.CDS.1491 or (Aliivibrio_sp._A26_bc70__testmultiplegenomes.RAST.CDS.1489 or Aliivibrio_sp._A26_bc70__testmultiplegenomes.RAST.CDS.1490) or (Aliivibrio_sp._A26_bc70__testmultiplegenomes.RAST.CDS.2829 or Aliivibrio_sp._A26_bc70__testmultiplegenomes.RAST.CDS.1493) or Aliivibrio_sp._A26_bc70__testmultiplegenomes.RAST.CDS.1492 | -
putrescine transport in via proton symport | proton [extracellular space] + Putrescine [extracellular space] → proton [cytosol] + Putrescine [cytosol] | several | - | Aliivibrio_sp._A26_bc70__testmultiplegenomes.RAST.CDS.2973 | -
riboflavin transport in via proton symport reversible | proton [extracellular space] + Riboflavin [extracellular space] ⇌ proton [cytosol] + Riboflavin [cytosol] | several | - | - | -
D-ribose transport via ABC system | ATP [cytosol] + Water [cytosol] + D-ribose [extracellular space] → ADP [cytosol] + proton [cytosol] + hydrogenphosphate [cytosol] + D-ribose [cytosol] | several | 3.6.3.17 | Aliivibrio_sp._A26_bc70__testmultiplegenomes.RAST.CDS.1335 or Aliivibrio_sp._A26_bc70__testmultiplegenomes.RAST.CDS.1334 or Aliivibrio_sp._A26_bc70__testmultiplegenomes.RAST.CDS.1337 or Aliivibrio_sp._A26_bc70__testmultiplegenomes.RAST.CDS.1336 | -
salicin transport via PEP:Pyr PTS | Phosphoenolpyruvate [cytosol] + Salicin [extracellular space] → Pyruvate [cytosol] + Salicin 6-phosphate [cytosol] | several | - | Aliivibrio_sp._A26_bc70__testmultiplegenomes.RAST.CDS.783 or Aliivibrio_sp._A26_bc70__testmultiplegenomes.RAST.CDS.4227 | -
D sorbitol transport via PEPPyr PTS | Phosphoenolpyruvate [cytosol] + D-glucitol [extracellular space] → Pyruvate [cytosol] + D-Sorbitol 6-phosphate [cytosol] | several | - | Aliivibrio_sp._A26_bc70__testmultiplegenomes.RAST.CDS.4227 or Aliivibrio_sp._A26_bc70__testmultiplegenomes.RAST.CDS.783 | -
L-serine reversible transport via proton symport | proton [extracellular space] + L-serine [extracellular space] ⇌ proton [cytosol] + L-serine [cytosol] | several | - | Aliivibrio_sp._A26_bc70__testmultiplegenomes.RAST.CDS.1673 | -
Siroheme transport via ABC system | ATP [cytosol] + Water [cytosol] + Siroheme [extracellular space] → ADP [cytosol] + proton [cytosol] + hydrogenphosphate [cytosol] + Siroheme [cytosol] | several | - | - | -
sulfate transport in via proton symport | proton [extracellular space] + sulfate [extracellular space] ⇌ proton [cytosol] + sulfate [cytosol] | several | - | Aliivibrio_sp._A26_bc70__testmultiplegenomes.RAST.CDS.2860 or Aliivibrio_sp._A26_bc70__testmultiplegenomes.RAST.CDS.2886 or Aliivibrio_sp._A26_bc70__testmultiplegenomes.RAST.CDS.946 | -
spermidine transport via ABC system | ATP [cytosol] + Water [cytosol] + Spermidine [extracellular space] → ADP [cytosol] + proton [cytosol] + hydrogenphosphate [cytosol] + Spermidine [cytosol] | several | 3.6.3.31 | Aliivibrio_sp._A26_bc70__testmultiplegenomes.RAST.CDS.1491 or (Aliivibrio_sp._A26_bc70__testmultiplegenomes.RAST.CDS.1489 or Aliivibrio_sp._A26_bc70__testmultiplegenomes.RAST.CDS.1490) or (Aliivibrio_sp._A26_bc70__testmultiplegenomes.RAST.CDS.1493 or Aliivibrio_sp._A26_bc70__testmultiplegenomes.RAST.CDS.2829) or Aliivibrio_sp._A26_bc70__testmultiplegenomes.RAST.CDS.1492 | -
Succintate transport via proton symport (3 H) | 3 proton [extracellular space] + Succinate [extracellular space] → 3 proton [cytosol] + Succinate [cytosol] | several | - | (Aliivibrio_sp._A26_bc70__testmultiplegenomes.RAST.CDS.2296 or Aliivibrio_sp._A26_bc70__testmultiplegenomes.RAST.CDS.652) or Aliivibrio_sp._A26_bc70__testmultiplegenomes.RAST.CDS.332 | -
succinate transport via proton symport | proton [extracellular space] + Succinate [extracellular space] ⇌ proton [cytosol] + Succinate [cytosol] | several | - | - | -
sucrose transport via PEP:Pyr PTS | Phosphoenolpyruvate [cytosol] + Sucrose [extracellular space] → Pyruvate [cytosol] + Sucrose 6-phosphate [cytosol] | several | - | Aliivibrio_sp._A26_bc70__testmultiplegenomes.RAST.CDS.783 or Aliivibrio_sp._A26_bc70__testmultiplegenomes.RAST.CDS.4227 | -
sulfate transport via ABC system | ATP [cytosol] + Water [cytosol] + sulfate [extracellular space] → ADP [cytosol] + proton [cytosol] + hydrogenphosphate [cytosol] + sulfate [cytosol] | several | 3.6.3.25 | Aliivibrio_sp._A26_bc70__testmultiplegenomes.RAST.CDS.786 | -
thiamine transport via ABC system | ATP [cytosol] + Water [cytosol] + Thiamin [extracellular space] → ADP [cytosol] + proton [cytosol] + hydrogenphosphate [cytosol] + Thiamin [cytosol] | several | - | Aliivibrio_sp._A26_bc70__testmultiplegenomes.RAST.CDS.2627 and Aliivibrio_sp._A26_bc70__testmultiplegenomes.RAST.CDS.2624 and (Aliivibrio_sp._A26_bc70__testmultiplegenomes.RAST.CDS.2625 or Aliivibrio_sp._A26_bc70__testmultiplegenomes.RAST.CDS.2626) | -
trehalose transport via PEP:Pyr PTS | Phosphoenolpyruvate [cytosol] + Trehalose [extracellular space] → Pyruvate [cytosol] + alpha,alpha-Trehalose 6-phosphate [cytosol] | several | 2.7.1.69 | Aliivibrio_sp._A26_bc70__testmultiplegenomes.RAST.CDS.3567 or Aliivibrio_sp._A26_bc70__testmultiplegenomes.RAST.CDS.3567 or (Aliivibrio_sp._A26_bc70__testmultiplegenomes.RAST.CDS.783 or Aliivibrio_sp._A26_bc70__testmultiplegenomes.RAST.CDS.4227) | -
L-tryptophan reversible transport via proton symport | proton [extracellular space] + L-tryptophan [extracellular space] ⇌ proton [cytosol] + L-tryptophan [cytosol] | several | - | - | -
Tetradecanoate transport via proton symport | proton [extracellular space] + tetradecanoate (n-C14:0) [extracellular space] → proton [cytosol] + tetradecanoate (n-C14:0) [cytosol] | several | - | Aliivibrio_sp._A26_bc70__testmultiplegenomes.RAST.CDS.879 or Aliivibrio_sp._A26_bc70__testmultiplegenomes.RAST.CDS.3166 or Aliivibrio_sp._A26_bc70__testmultiplegenomes.RAST.CDS.880 | -
L-tyrosine reversible transport via proton symport | proton [extracellular space] + L-tyrosine [extracellular space] ⇌ proton [cytosol] + L-tyrosine [cytosol] | several | - | Aliivibrio_sp._A26_bc70__testmultiplegenomes.RAST.CDS.1653 or Aliivibrio_sp._A26_bc70__testmultiplegenomes.RAST.CDS.1679 or Aliivibrio_sp._A26_bc70__testmultiplegenomes.RAST.CDS.1678 | -
uracil transport in via proton symport | proton [extracellular space] + uracil [extracellular space] → proton [cytosol] + uracil [cytosol] | several | - | Aliivibrio_sp._A26_bc70__testmultiplegenomes.RAST.CDS.752 or Aliivibrio_sp._A26_bc70__testmultiplegenomes.RAST.CDS.752 | -
L-valine reversible transport via proton symport | proton [extracellular space] + L-valine [extracellular space] ⇌ proton [cytosol] + L-valine [cytosol] | several | - | - | -
xanthine transport in via proton symport | proton [extracellular space] + Xanthine [extracellular space] → proton [cytosol] + Xanthine [cytosol] | several | - | Aliivibrio_sp._A26_bc70__testmultiplegenomes.RAST.CDS.5 or Aliivibrio_sp._A26_bc70__testmultiplegenomes.RAST.CDS.5 | -
zinc transport via ABC system | ATP [cytosol] + Water [cytosol] + Zinc [extracellular space] → ADP [cytosol] + proton [cytosol] + hydrogenphosphate [cytosol] + Zinc [cytosol] | several | 3.6.3.5 | Aliivibrio_sp._A26_bc70__testmultiplegenomes.RAST.CDS.2034 or Aliivibrio_sp._A26_bc70__testmultiplegenomes.RAST.CDS.2036 or Aliivibrio_sp._A26_bc70__testmultiplegenomes.RAST.CDS.2035 | -
Major Facilitator (Mfs) Tcdb:2.A.18.6.3 | L-glutamate [extracellular space] + Sodium [extracellular space] → L-glutamate [cytosol] + Sodium [cytosol] | several | - | Aliivibrio_sp._A26_bc70__testmultiplegenomes.RAST.CDS.2237 or (Aliivibrio_sp._A26_bc70__testmultiplegenomes.RAST.CDS.1823 or Aliivibrio_sp._A26_bc70__testmultiplegenomes.RAST.CDS.3612 or Aliivibrio_sp._A26_bc70__testmultiplegenomes.RAST.CDS.3555 or Aliivibrio_sp._A26_bc70__testmultiplegenomes.RAST.CDS.2775 or Aliivibrio_sp._A26_bc70__testmultiplegenomes.RAST.CDS.1689) | -
Lysine/Cadaverine antiporter | 1,5-Diaminopentane [cytosol] + proton [extracellular space] + L-lysine [extracellular space] ⇌ 1,5-Diaminopentane [extracellular space] + proton [cytosol] + L-lysine [cytosol] | several | - | Aliivibrio_sp._A26_bc70__testmultiplegenomes.RAST.CDS.660 | -
L-lysine transport out via proton antiport reversible | proton [extracellular space] + L-lysine [cytosol] ⇌ proton [cytosol] + L-lysine [extracellular space] | several | - | Aliivibrio_sp._A26_bc70__testmultiplegenomes.RAST.CDS.1323 or Aliivibrio_sp._A26_bc70__testmultiplegenomes.RAST.CDS.3803 or Aliivibrio_sp._A26_bc70__testmultiplegenomes.RAST.CDS.1772 or Aliivibrio_sp._A26_bc70__testmultiplegenomes.RAST.CDS.3982 or Aliivibrio_sp._A26_bc70__testmultiplegenomes.RAST.CDS.2820 or Aliivibrio_sp._A26_bc70__testmultiplegenomes.RAST.CDS.3331 | -
L-lysine transport via ABC system | ATP [cytosol] + Water [cytosol] + L-lysine [extracellular space] → ADP [cytosol] + proton [cytosol] + L-lysine [cytosol] + hydrogenphosphate [cytosol] | several | 3.6.3.21 | Aliivibrio_sp._A26_bc70__testmultiplegenomes.RAST.CDS.1117 or Aliivibrio_sp._A26_bc70__testmultiplegenomes.RAST.CDS.1119 | -
Copper transport via ABC system | ATP [cytosol] + Cu2+ [extracellular space] + Water [cytosol] → ADP [cytosol] + Cu2+ [cytosol] + proton [cytosol] + hydrogenphosphate [cytosol] | several | 3.6.3.4 | Aliivibrio_sp._A26_bc70__testmultiplegenomes.RAST.CDS.1230 or Aliivibrio_sp._A26_bc70__testmultiplegenomes.RAST.CDS.1502 or Aliivibrio_sp._A26_bc70__testmultiplegenomes.RAST.CDS.2082 | -
Copper export via ATPase | ATP [cytosol] + Cu2+ [cytosol] + Water [cytosol] → ADP [cytosol] + Cu2+ [extracellular space] + proton [cytosol] + hydrogenphosphate [cytosol] | several | 3.6.3, 3.6.3.4 | Aliivibrio_sp._A26_bc70__testmultiplegenomes.RAST.CDS.2082 or Aliivibrio_sp._A26_bc70__testmultiplegenomes.RAST.CDS.1230 or Aliivibrio_sp._A26_bc70__testmultiplegenomes.RAST.CDS.1502 | -
formate transport in via proton symport | Formate [extracellular space] + proton [extracellular space] ⇌ Formate [cytosol] + proton [cytosol] | several | - | Aliivibrio_sp._A26_bc70__testmultiplegenomes.RAST.CDS.1115 | -
OxalateFormate antiporter | Formate [cytosol] + oxalate(2-) [extracellular space] ⇌ Formate [extracellular space] + oxalate(2-) [cytosol] | several | - | Aliivibrio_sp._A26_bc70__testmultiplegenomes.RAST.CDS.3638 | -
potassium transport via uniport reversible (facilitated diffusion) | potassium [extracellular space] ⇌ potassium [cytosol] | several | - | - | -
potassium proton antiporter irreversible | proton [extracellular space] + potassium [cytosol] → proton [cytosol] + potassium [extracellular space] | several | - | Aliivibrio_sp._A26_bc70__testmultiplegenomes.RAST.CDS.2673 | -
potassium irreversible transport  via proton symport | proton [extracellular space] + potassium [extracellular space] → proton [cytosol] + potassium [cytosol] | several | - | Aliivibrio_sp._A26_bc70__testmultiplegenomes.RAST.CDS.140 or (Aliivibrio_sp._A26_bc70__testmultiplegenomes.RAST.CDS.139 or Aliivibrio_sp._A26_bc70__testmultiplegenomes.RAST.CDS.84) | -

Subsystem: Transport, extracellular